GCA_001314995.1 (dienerlab/2026_strain_course): chitin derivatives degradation
Organism: an organism or community that the file does not name
7 reactions and 5 genes.

reaction | equation | compartment | EC | gene rule | PMID
rxn00892_c0: ATP:N-acetyl-D-glucosamine 6-phosphotransferase | N-Acetyl-D-glucosamine + ATP → H+ + ADP + N-Acetyl-D-glucosamine 6-phosphate | cytosol | 2.7.1.59 | CP012938_1_2598 | -
rxn01484_c0: N-Acetyl-D-glucosamine-6-phosphate amidohydrolase | H2O + N-Acetyl-D-glucosamine 6-phosphate → Acetate + D-Glucosamine phosphate | cytosol | 3.5.1.25 | CP012938_1_3635 or CP012938_1_953 or CP012938_1_954 | -
rxn03504_c0: N-Acetyl-D-galactosamine 6-phosphate amidohydrolase | H2O + N-Acetyl-D-galactosamine 6-phosphate ⇌ Acetate + D-Galactosamine 6-phosphate | cytosol | 3.5.1.25 | CP012938_1_3635 or CP012938_1_953 or CP012938_1_954 | -
rxn00552_c0: D-glucosamine-6-phosphate aminohydrolase (ketol isomerizing) | H2O + D-Glucosamine phosphate → NH3 + D-fructose-6-phosphate | cytosol | 3.5.99.6 | CP012938_1_4312 | -
rxn15061_c0: D-glucosamine-6-phosphate aminohydrolase (ketol isomerizing) | H2O + D-Glucosamine phosphate → NH3 + 6-O-phosphonato-beta-D-fructofuranose | cytosol | 3.5.99.6 | CP012938_1_4312 | -
rxn01439_c0: ATP:D-glucosamine 6-phosphotransferase | ATP + GLUM → H+ + ADP + D-Glucosamine phosphate | cytosol | 2.7.1.1, 2.7.1.2 | CP012938_1_2598 | -
rxn15155_c0: ATP:N-acetyl-D-glucosamine 6-phosphotransferase | ATP + N-Acetyl-beta-D-glucosamine → H+ + ADP + N-Acetyl-D-glucosamine 6-phosphate | cytosol | 2.7.1.59 | CP012938_1_2598 | -